formaldehyde assimilation II (assimilatory RuMP Cycle) in an organism or community that the file does not name
Subsystem of BO (cumbof/muODE), a genome-scale metabolic model of an organism or community that the file does not name. It holds 34 reactions and 7 genes.

1. D-Fructose 1-phosphate D-glyceraldehyde-3-phosphate-lyase (rxn01870_c0), EC 4.1.2.13
   D-fructose-1-phosphate <-> Glycerone-phosphate + D-Glyceraldehyde  (cytosol)
   Genes: CP012938_1_1683 or CP012938_1_1741

2. D-fructose-1,6-bisphosphate D-glyceraldehyde-3-phosphate-lyase (glycerone-phosphate-forming) (rxn00786_c0), EC 4.1.2.13
   D-fructose-1,6-bisphosphate <-> Glycerone-phosphate + Glyceraldehyde3-phosphate  (cytosol)
   Genes: CP012938_1_1683 or CP012938_1_1741

3. Sedoheptulose 1,7-bisphosphate D-glyceraldehyde-3-phosphate-lyase (rxn01334_c0), EC 4.1.2.13
   Sedoheptulose 1,7-bisphosphate <-> Glycerone-phosphate + D-Erythrose4-phosphate  (cytosol)
   Genes: CP012938_1_1683 or CP012938_1_1741

4. beta-D-fructose-1,6-bisphosphate D-glyceraldehyde-3-phosphate-lyase (glycerone-phosphate-forming) (rxn15116_c0), EC 4.1.2.13
   1,6-di-O-phosphonato-beta-D-fructofuranose <-> Glycerone-phosphate + Glyceraldehyde3-phosphate  (cytosol)
   Genes: CP012938_1_1683 or CP012938_1_1741

5. D-Fructose 6-phosphate:D-glyceraldehyde-3-phosphate glycolaldehyde transferase (rxn00785_c0), EC 2.2.1.1
   D-fructose-6-phosphate + Glyceraldehyde3-phosphate <-> D-Xylulose5-phosphate + D-Erythrose4-phosphate  (cytosol)
   Genes: CP012938_1_204

6. D-Ribulose-5-phosphate 3-epimerase (rxn01116_c0), EC 5.1.3.1
   D-Ribulose5-phosphate <-> D-Xylulose5-phosphate  (cytosol)
   Genes: CP012938_1_4017

7. Sedoheptulose-7-phosphate:D-glyceraldehyde-3-phosphate glycolaldehyde transferase (rxn01200_c0), EC 2.2.1.1
   Glyceraldehyde3-phosphate + Sedoheptulose7-phosphate <-> ribose-5-phosphate + D-Xylulose5-phosphate  (cytosol)
   Genes: CP012938_1_204

8. D-ribose-5-phosphate aldose-ketose-isomerase (rxn00777_c0), EC 5.3.1.6
   ribose-5-phosphate <-> D-Ribulose5-phosphate  (cytosol)

9. D-ribose-5-phosphate aldose-ketose-isomerase (rxn15114_c0), EC 5.3.1.6
   alpha-D-Ribose 5-phosphate <-> D-Ribulose5-phosphate  (cytosol)

10. sedoheptulose-7-phosphate:D-glyceraldehyde-3-phosphate glycolaldehydetransferase (rxn04443_c0), EC 2.2.1.1
   ribose-5-phosphate + Aminofructose 6-phosphate <-> Sedoheptulose7-phosphate + Iminoerythrose 4-phosphate  (cytosol)
   Genes: CP012938_1_204

11. sedoheptulose-7-phosphate:D-glyceraldehyde-3-phosphate glyceronetransferase (rxn01333_c0), EC 2.2.1.2
   Glyceraldehyde3-phosphate + Sedoheptulose7-phosphate <-> D-fructose-6-phosphate + D-Erythrose4-phosphate  (cytosol)
   Genes: CP012938_1_1682

12. ATP:D-fructose-6-phosphate 1-phosphotransferase (rxn00545_c0), EC 2.7.1.11
   ATP + D-fructose-6-phosphate -> H+ + ADP + D-fructose-1,6-bisphosphate  (cytosol)
   Genes: CP012938_1_2064 or CP012938_1_3427

13. CTP:D-fructose-6-phosphate 1-phosphotransferase (rxn00554_c0), EC 2.7.1.11
   CTP + D-fructose-6-phosphate -> H+ + CDP + D-fructose-1,6-bisphosphate  (cytosol)
   Genes: CP012938_1_2064 or CP012938_1_3427

14. UTP:D-fructose-6-phosphate 1-phosphotransferase (rxn00556_c0), EC 2.7.1.11
   UTP + D-fructose-6-phosphate -> H+ + UDP + D-fructose-1,6-bisphosphate  (cytosol)
   Genes: CP012938_1_2064 or CP012938_1_3427

15. ITP:D-fructose-6-phosphate 1-phosphotransferase (rxn00557_c0), EC 2.7.1.11
   ITP + D-fructose-6-phosphate -> H+ + IDP + D-fructose-1,6-bisphosphate  (cytosol)
   Genes: CP012938_1_2064 or CP012938_1_3427

16. beta-D-Fructose 6-phosphate:D-glyceraldehyde-3-phosphate glycolaldehyde transferase (rxn15271_c0), EC 2.2.1.1
   Glyceraldehyde3-phosphate + 6-O-phosphonato-beta-D-fructofuranose <-> D-Xylulose5-phosphate + D-Erythrose4-phosphate  (cytosol)
   Genes: CP012938_1_204

17. D-xylulose-5-phosphate:thiamin diphosphate glycolaldehydetransferase (rxn04676_c0), EC 2.2.1.1
   TPP + D-Xylulose5-phosphate <-> Glyceraldehyde3-phosphate + 2-(1,2-Dihydroxyethyl)-TPP  (cytosol)
   Genes: CP012938_1_204

18. Sedoheptulose-7-phosphate:D-glyceraldehyde-3-phosphate glycolaldehyde transferase (rxn15228_c0), EC 2.2.1.1
   Glyceraldehyde3-phosphate + Sedoheptulose7-phosphate <-> D-Xylulose5-phosphate + alpha-D-Ribose 5-phosphate  (cytosol)
   Genes: CP012938_1_204

19. sedoheptulose-7-phosphate:D-glyceraldehyde-3-phosphate glycolaldehydetransferase (rxn15630_c0), EC 2.2.1.1
   Aminofructose 6-phosphate + alpha-D-Ribose 5-phosphate <-> Sedoheptulose7-phosphate + Iminoerythrose 4-phosphate  (cytosol)
   Genes: CP012938_1_204

20. ATP:Sedoheptulose 7-phosphate 1-phosphotransferase (rxn01343_c0), EC 2.7.1.11
   ATP + Sedoheptulose7-phosphate -> H+ + ADP + Sedoheptulose 1,7-bisphosphate  (cytosol)
   Genes: CP012938_1_2064 or CP012938_1_3427

21. CTP:Sedoheptulose 7-phosphate 1-phosphotransferase (rxn01346_c0), EC 2.7.1.11
   CTP + Sedoheptulose7-phosphate -> H+ + CDP + Sedoheptulose 1,7-bisphosphate  (cytosol)
   Genes: CP012938_1_2064 or CP012938_1_3427

22. UTP:Sedoheptulose 7-phosphate 1-phosphotransferase (rxn01347_c0), EC 2.7.1.11
   UTP + Sedoheptulose7-phosphate -> H+ + UDP + Sedoheptulose 1,7-bisphosphate  (cytosol)
   Genes: CP012938_1_2064 or CP012938_1_3427

23. ITP:Sedoheptulose 7-phosphate 1-phosphotransferase (rxn01348_c0), EC 2.7.1.11
   ITP + Sedoheptulose7-phosphate -> H+ + IDP + Sedoheptulose 1,7-bisphosphate  (cytosol)
   Genes: CP012938_1_2064 or CP012938_1_3427

24. D-Sedoheptulose-7-phosphate:thiamin diphosphate glycolaldehydetransferase (rxn04678_c0), EC 2.2.1.1
   TPP + Sedoheptulose7-phosphate <-> ribose-5-phosphate + 2-(1,2-Dihydroxyethyl)-TPP  (cytosol)
   Genes: CP012938_1_204

25. D-Sedoheptulose-7-phosphate:thiamin diphosphate glycolaldehydetransferase (rxn15640_c0), EC 2.2.1.1
   TPP + Sedoheptulose7-phosphate <-> 2-(1,2-Dihydroxyethyl)-TPP + alpha-D-Ribose 5-phosphate  (cytosol)
   Genes: CP012938_1_204

26. ATP:D-tagatose-6-phosphate 1-phosphotransferase (rxn02314_c0), EC 2.7.1.11
   ATP + D-Tagatose 6-phosphate -> H+ + ADP + D-Tagatose 1,6-biphosphate  (cytosol)
   Genes: CP012938_1_2064 or CP012938_1_3427

27. CTP:D-Tagatose 6-phosphate 1-phosphotransferase (rxn02315_c0), EC 2.7.1.11
   CTP + D-Tagatose 6-phosphate -> H+ + CDP + D-Tagatose 1,6-biphosphate  (cytosol)
   Genes: CP012938_1_2064 or CP012938_1_3427

28. UTP:D-Tagatose 6-phosphate 1-phosphotransferase (rxn02316_c0), EC 2.7.1.11
   UTP + D-Tagatose 6-phosphate -> H+ + UDP + D-Tagatose 1,6-biphosphate  (cytosol)
   Genes: CP012938_1_2064 or CP012938_1_3427

29. ITP:D-Tagatose 6-phosphate 1-phosphotransferase (rxn02317_c0), EC 2.7.1.11
   ITP + D-Tagatose 6-phosphate -> H+ + IDP + D-Tagatose 1,6-biphosphate  (cytosol)
   Genes: CP012938_1_2064 or CP012938_1_3427

30. CTP:D-fructose-6-phosphate 1-phosphotransferase (rxn15063_c0), EC 2.7.1.11
   CTP + 6-O-phosphonato-beta-D-fructofuranose -> H+ + CDP + 1,6-di-O-phosphonato-beta-D-fructofuranose  (cytosol)
   Genes: CP012938_1_2064 or CP012938_1_3427

31. UTP:D-fructose-6-phosphate 1-phosphotransferase (rxn15065_c0), EC 2.7.1.11
   UTP + 6-O-phosphonato-beta-D-fructofuranose -> H+ + UDP + 1,6-di-O-phosphonato-beta-D-fructofuranose  (cytosol)
   Genes: CP012938_1_2064 or CP012938_1_3427

32. ITP:D-fructose-6-phosphate 1-phosphotransferase (rxn15066_c0), EC 2.7.1.11
   ITP + 6-O-phosphonato-beta-D-fructofuranose -> H+ + IDP + 1,6-di-O-phosphonato-beta-D-fructofuranose  (cytosol)
   Genes: CP012938_1_2064 or CP012938_1_3427

33. ATP:D-fructose-6-phosphate 1-phosphotransferase (rxn15493_c0), EC 2.7.1.11
   ATP + 6-O-phosphonato-beta-D-fructofuranose -> H+ + ADP + 1,6-di-O-phosphonato-beta-D-fructofuranose  (cytosol)
   Genes: CP012938_1_2064 or CP012938_1_3427

34. Ribulose Phosphate 3 Epimerase (rxn33862_c0), EC 5.1.3.1
   L-ribulose-5-phosphate <-> L-Xylulose 5-phosphate  (cytosol)
   Genes: CP012938_1_4017